Valine, leucine and isoleucine degradation in an organism or community that the file does not name
Subsystem of GCF_016458805.1 (allons42/eBiota), a genome-scale metabolic model of an organism or community that the file does not name. It holds 7 reactions and 8 genes.
The model file names no subsystems; reactions are grouped by the subsystem or pathway that their identifiers have in BiGG, VMH, KEGG or MetaCyc, so a group may be only a fragment of its pathway.

1. 3-hydroxyacyl-CoA dehydratase (3-hydroxyisobutyryl-CoA) (mitochondria), EC 4.2.1.17
   H2O + 2-Methylprop-2-enoyl-CoA -> (S)-3-Hydroxyisobutyryl-CoA  (cytosol)

2. 2 Methylprop 2 enoyl CoA  2 Methylbut 2 enoyl CoA, EC 4.2.1.17
   H2O + Trans-2-Methylbut-2-enoyl-CoA <-> (S)-3-Hydroxy-2-methylbutyryl-CoA  (cytosol)
   Genes: WP_124827020.1

3. 3 hydroxyacyl CoA dehydrogenase  2 Methylacetoacetyl CoA, EC 1.1.1.35
   NAD+ + (S)-3-Hydroxy-2-methylbutyryl-CoA <-> H+ + NADH + 2-Methyl-3-acetoacetyl-CoA  (cytosol)
   Genes: WP_124828993.1

4. 2-Methylacetyl-CoA thiolase, EC 2.3.1.9
   CoA + 2-Methyl-3-acetoacetyl-CoA -> Acetyl-CoA + Propanoyl-CoA  (cytosol)
   Genes: WP_124828991.1 or WP_199568441.1

5. 2-oxoisovalerate dehydrogenase (acylating; 4-methyl-2-oxopentaoate), EC 1.2.1.25
   4-Methyl-2-oxopentanoate + CoA + NAD+ -> CO2 + NADH + Isovaleryl-CoA  (cytosol)
   Genes: WP_124829613.1 and WP_124829616.1 and WP_175751977.1 and WP_175770583.1

6. 2-oxoisovalerate dehydrogenase (acylating; 3-methyl-2-oxobutanoate), EC 1.2.1.25
   3-Methyl-2-oxobutanoate + CoA + NAD+ -> CO2 + NADH + Isobutyryl-CoA  (cytosol)
   Genes: WP_124829613.1 and WP_124829616.1 and WP_175751977.1 and WP_175770583.1

7. 2-oxoisovalerate dehydrogenase (acylating; 3-methyl-2-oxopentanoate), EC 1.2.1.25
   (S)-3-Methyl-2-oxopentanoate + CoA + NAD+ -> CO2 + NADH + 2-Methylbutanoyl-CoA  (cytosol)
   Genes: WP_124829613.1 and WP_124829616.1 and WP_175751977.1 and WP_175770583.1

Genes: WP_124827020.1, WP_124828993.1, WP_124828991.1, WP_199568441.1, WP_124829613.1, WP_124829616.1, WP_175751977.1, WP_175770583.1